# Cardiolipin Biosynthesis CL(i-13:0/i-21:0/i-18:0/i-16:0) (SMP0060066, PW061012)

Organism: Homo sapiens
Category: Disease

## Description
Cardiolipin (CL) is an important component of the inner mitochondrial membrane where it constitutes about 20% of the total lipid composition. It is essential for the optimal function of numerous enzymes that are involved in mitochondrial energy metabolism. (Wikipedia) Cardiolipin biosynthesis occurs mainly in the mitochondria, but there also exists an alternative synthesis route for CDP-diacylglycerol that takes place in the endoplasmic reticulum. This second route may supplement this pathway. All membrane-localized enzymes are coloured dark green in the image. First, dihydroxyacetone phosphate (or glycerone phosphate) from glycolysis is used by the cytosolic enzyme glycerol-3-phosphate dehydrogenase [NAD(+)] to synthesize sn-glycerol 3-phosphate. Second, the mitochondrial outer membrane enzyme glycerol-3-phosphate acyltransferase esterifies an acyl-group to the sn-1 position of sn-glycerol 3-phosphate to form 1-acyl-sn-glycerol 3-phosphate (lysophosphatidic acid or LPA). Third, the enzyme 1-acyl-sn-glycerol-3-phosphate acyltransferase converts LPA into phosphatidic acid (PA or 1,2-diacyl-sn-glycerol 3-phosphate) by esterifying an acyl-group to the sn-2 position of the glycerol backbone. PA is then transferred to the inner mitochondrial membrane to continue cardiolipin synthesis. Fourth, magnesium-dependent phosphatidate cytidylyltransferase catalyzes the conversion of PA into CDP-diacylglycerol. Fifth, CDP-diacylglycerol--glycerol-3-phosphate 3-phosphatidyltransferase synthesizes phosphatidylglycerophosphate (PGP). Sixth, phosphatidylglycerophosphatase and protein-tyrosine phosphatase dephosphorylates PGP to form phosphatidylglycerol (PG). Last, cardiolipin synthase catalyzes the synthesis of cardiolipin by transferring a phosphatidyl group from a second CDP-diacylglycerol to PG. It requires a divalent metal cation cofactor. Newly synthesized cardiolipins undergo remodeling, a process carried out by the enzyme tafazzin. A mutated tafazzin gene disrupts this post-synthetic remodeling and causes Barth syndrome (BTHS), an X-linked human disease (PMID: 16973164). BTHS patients seem to lack acyl specificity and consequently, many potential cardiolipin species can exist (PMID: 16226238).

## Proteins
Phosphatidate cytidylyltransferase 2 (CDS2, O95674); Cardiolipin synthase (CRLS1, Q9UJA2); CDP-diacylglycerol--glycerol-3-phosphate 3-phosphatidyltransferase, mitochondrial (PGS1, Q32NB8); Glycerol-3-phosphate acyltransferase 1, mitochondrial (GPAM, Q9HCL2); Glycerol-3-phosphate dehydrogenase [NAD(+)], cytoplasmic (GPD1, P21695); Phosphatidylglycerophosphatase and protein-tyrosine phosphatase 1 (PTPMT1, Q8WUK0); 1-acyl-sn-glycerol-3-phosphate acyltransferase epsilon (AGPAT5, Q9NUQ2)

## Metabolites
CDP-DG(i-13:0/i-21:0); CDP-DG(i-18:0/i-16:0); CL(i-13:0/i-21:0/i-18:0/i-16:0); Coenzyme A; Cytidine monophosphate; Cytidine triphosphate; Dihydroxyacetone phosphate; Glycerol 3-phosphate; Hydrogen Ion; Isoheneicosanoyl-CoA; Isotridecanoyl-CoA; LPA(i-13:0/0:0); NAD; NADH; PA(i-13:0/i-21:0); PG(i-13:0/i-21:0); PGP(i-13:0/i-21:0); Phosphate; Pyrophosphate; Water

## Steps
1. NADH + Dihydroxyacetone phosphate + Hydrogen Ion => NAD + Glycerol 3-phosphate; catalyst: Glycerol-3-phosphate dehydrogenase [NAD(+)], cytoplasmic (GPD1)
2. Isotridecanoyl-CoA + Glycerol 3-phosphate => Coenzyme A + LPA(i-13:0/0:0); catalyst: Glycerol-3-phosphate acyltransferase 1, mitochondrial (GPAM)
3. LPA(i-13:0/0:0) + Isoheneicosanoyl-CoA => Coenzyme A + PA(i-13:0/i-21:0); catalyst: 1-acyl-sn-glycerol-3-phosphate acyltransferase epsilon (AGPAT5)
4. Cytidine triphosphate + PA(i-13:0/i-21:0) => CDP-DG(i-13:0/i-21:0) + Pyrophosphate; catalyst: Phosphatidate cytidylyltransferase 2 (CDS2); EC 2.7.7.41
5. CDP-DG(i-13:0/i-21:0) + Glycerol 3-phosphate => Cytidine monophosphate + PGP(i-13:0/i-21:0); catalyst: CDP-diacylglycerol--glycerol-3-phosphate 3-phosphatidyltransferase, mitochondrial (PGS1); EC 2.7.8.5
6. PGP(i-13:0/i-21:0) + Water => PG(i-13:0/i-21:0) + Phosphate; catalyst: Phosphatidylglycerophosphatase and protein-tyrosine phosphatase 1 (PTPMT1)
7. PG(i-13:0/i-21:0) + CDP-DG(i-18:0/i-16:0) => Cytidine monophosphate + CL(i-13:0/i-21:0/i-18:0/i-16:0); catalyst: Cardiolipin synthase (CRLS1)

## Linked pathways
Glycolysis via Dihydroxyacetone phosphate

## References
PMID 16678169, PMID 21173190, PMID 22409430, PMID 18238778, PMID 16460752, PMID 24549054, PMID 7772607, PMID 14702039, PMID 17974005